# De Novo Triacylglycerol Biosynthesis TG(20:0/a-13:0/i-21:0) (SMP0101985, PW103025)

Organism: Mus musculus
Category: Metabolic

## Description
A triglyceride (TG, triacylglycerol, TAG, or triacylglyceride) is an ester derived from glycerol and three fatty acids. Triglycerides are the main constituents of body fat in humans and other animals, as well as vegetable fat. They are also present in the blood to enable the bidirectional transference of adipose fat and blood glucose from the liver, and are a major component of human skin oils (Wikipedia). De novo biosynthesis of triglycerides is also known as the phosphatidic acid pathway, and it is mainly associated with the liver and adipose tissue. All membrane-localized enzymes are coloured dark green in the image. First, dihydroxyacetone phosphate (or glycerone phosphate) from glycolysis is used by the cytosolic enzyme glycerol-3-phosphate dehydrogenase [NAD(+)] to synthesize sn-glycerol 3-phosphate. Second, the mitochondrial outer membrane enzyme glycerol-3-phosphate acyltransferase esterifies an acyl-group to the sn-1 position of sn-glycerol 3-phosphate to form 1-acyl-sn-glycerol 3-phosphate (lysophosphatidic acid or LPA). The next three steps are localized to the endoplasmic reticulum membrane. The enzyme 1-acyl-sn-glycerol-3-phosphate acyltransferase converts LPA into phosphatidic acid (1,2-diacyl-sn-glycerol 3-phosphate) by esterifying an acyl-group to the sn-2 position of the glycerol backbone. Next, magnesium-dependent phosphatidate phosphatase catalyzes the conversion of phosphatidic acid into diacylglycerol. Last, the enzyme diacylglycerol O-acyltransferase synthesizes triacylglycerol from diacylglycerol and a fatty acyl-CoA.

## Reactions and transport
1. NADH + Dihydroxyacetone phosphate + Hydrogen Ion => NAD + Glycerol 3-phosphate; catalyst: Glycerol-3-phosphate dehydrogenase [NAD(+)], cytoplasmic (Gpd1)
2. Eicosanoyl-CoA + Glycerol 3-phosphate => Coenzyme A + LPA(20:0/0:0); catalyst: Glycerol-3-phosphate acyltransferase 1, mitochondrial (Gpam)
3. Transport: LPA(20:0/0:0) [Mitochondrial Outer Membrane] => LPA(20:0/0:0) [Endoplasmic Reticulum Membrane]
4. Anteisotridecanoyl-CoA + LPA(20:0/0:0) => Coenzyme A + PA(20:0/a-13:0); catalyst: 1-acyl-sn-glycerol-3-phosphate acyltransferase beta (Agpat2)
5. PA(20:0/a-13:0) + Water => Phosphate + DG(20:0/a-13:0/0:0); catalyst: Phosphatidate phosphatase LPIN1 (Lpin1)
6. Isoheneicosanoyl-CoA + DG(20:0/a-13:0/0:0) => Coenzyme A + TG(20:0/a-13:0/i-21:0); catalyst: Diacylglycerol O-acyltransferase 1 (Dgat1)

## Linked pathways
Glycolysis via Dihydroxyacetone phosphate

## Proteins
Diacylglycerol O-acyltransferase 1 (Dgat1, Q9Z2A7); Glycerol-3-phosphate acyltransferase 1, mitochondrial (Gpam, Q61586); Phosphatidate phosphatase LPIN1 (Lpin1, Q91ZP3); 1-acyl-sn-glycerol-3-phosphate acyltransferase beta (Agpat2, Q8K3K7); Glycerol-3-phosphate dehydrogenase [NAD(+)], cytoplasmic (Gpd1, P13707)

## Metabolites
Anteisotridecanoyl-CoA; Coenzyme A; DG(20:0/a-13:0/0:0); Dihydroxyacetone phosphate; Eicosanoyl-CoA; Glycerol 3-phosphate; Hydrogen Ion; Isoheneicosanoyl-CoA; LPA(20:0/0:0); NAD; NADH; PA(20:0/a-13:0); Phosphate; TG(20:0/a-13:0/i-21:0); Water